One subsystem of The Consensus Genome-Scale Metabolic Model of Yeast (hongzhonglu/digital_cell_course), a genome-scale metabolic model of Saccharomyces cerevisiae S288C: 80 reactions and 1 gene.

1. inositolphosphotransferase (PI (1-16:0, 2-16:1) MIPC-A (C24)), EC 2.-.-.-
   mannosylinositol phosphorylceramide A (C24) [Golgi] + 1-phosphatidyl-1D-myo-inositol (1-16:0, 2-16:1) [Golgi membrane] → inositol phosphomannosylinositol phosphoceramide A (C24) [Golgi] + diglyceride (1-16:0, 2-16:1) [Golgi membrane]
   Genes: IPT1 [YDR072C]
   Evidence: PMID 18296751, 9368028

2. inositolphosphotransferase (PI (1-16:1, 2-16:1) MIPC-A (C24)), EC 2.-.-.-
   mannosylinositol phosphorylceramide A (C24) [Golgi] + 1-phosphatidyl-1D-myo-inositol (1-16:1, 2-16:1) [Golgi membrane] → inositol phosphomannosylinositol phosphoceramide A (C24) [Golgi] + diglyceride (1-16:1, 2-16:1) [Golgi membrane]
   Genes: IPT1 [YDR072C]
   Evidence: PMID 18296751, 9368028

3. inositolphosphotransferase (PI (1-18:0, 2-16:1) MIPC-A (C24)), EC 2.-.-.-
   mannosylinositol phosphorylceramide A (C24) [Golgi] + 1-phosphatidyl-1D-myo-inositol (1-18:0, 2-16:1) [Golgi membrane] → inositol phosphomannosylinositol phosphoceramide A (C24) [Golgi] + diglyceride (1-18:0, 2-16:1) [Golgi membrane]
   Genes: IPT1 [YDR072C]
   Evidence: PMID 18296751, 9368028

4. inositolphosphotransferase (PI (1-18:1, 2-16:1) MIPC-A (C24)), EC 2.-.-.-
   mannosylinositol phosphorylceramide A (C24) [Golgi] + 1-phosphatidyl-1D-myo-inositol (1-18:1, 2-16:1) [Golgi membrane] → inositol phosphomannosylinositol phosphoceramide A (C24) [Golgi] + diglyceride (1-18:1, 2-16:1) [Golgi membrane]
   Genes: IPT1 [YDR072C]
   Evidence: PMID 18296751, 9368028

5. inositolphosphotransferase (PI (1-16:0, 2-18:1) MIPC-A (C24)), EC 2.-.-.-
   mannosylinositol phosphorylceramide A (C24) [Golgi] + 1-phosphatidyl-1D-myo-inositol (1-16:0, 2-18:1) [Golgi membrane] → inositol phosphomannosylinositol phosphoceramide A (C24) [Golgi] + diglyceride (1-16:0, 2-18:1) [Golgi membrane]
   Genes: IPT1 [YDR072C]
   Evidence: PMID 18296751, 9368028

6. inositolphosphotransferase (PI (1-16:1, 2-18:1) MIPC-A (C24)), EC 2.-.-.-
   mannosylinositol phosphorylceramide A (C24) [Golgi] + 1-phosphatidyl-1D-myo-inositol (1-16:1, 2-18:1) [Golgi membrane] → inositol phosphomannosylinositol phosphoceramide A (C24) [Golgi] + diglyceride (1-16:1, 2-18:1) [Golgi membrane]
   Genes: IPT1 [YDR072C]
   Evidence: PMID 18296751, 9368028

7. inositolphosphotransferase (PI (1-18:0, 2-18:1) MIPC-A (C24)), EC 2.-.-.-
   mannosylinositol phosphorylceramide A (C24) [Golgi] + 1-phosphatidyl-1D-myo-inositol (1-18:0, 2-18:1) [Golgi membrane] → inositol phosphomannosylinositol phosphoceramide A (C24) [Golgi] + diglyceride (1-18:0, 2-18:1) [Golgi membrane]
   Genes: IPT1 [YDR072C]
   Evidence: PMID 18296751, 9368028

8. inositolphosphotransferase (PI (1-18:1, 2-18:1) MIPC-A (C24)), EC 2.-.-.-
   mannosylinositol phosphorylceramide A (C24) [Golgi] + 1-phosphatidyl-1D-myo-inositol (1-18:1, 2-18:1) [Golgi membrane] → inositol phosphomannosylinositol phosphoceramide A (C24) [Golgi] + diglyceride (1-18:1, 2-18:1) [Golgi membrane]
   Genes: IPT1 [YDR072C]
   Evidence: PMID 18296751, 9368028

9. inositolphosphotransferase (PI (1-16:0, 2-16:1) MIPC-A (C26)), EC 2.-.-.-
   mannosylinositol phosphorylceramide A (C26) [Golgi] + 1-phosphatidyl-1D-myo-inositol (1-16:0, 2-16:1) [Golgi membrane] → inositol phosphomannosylinositol phosphoceramide A (C26) [Golgi] + diglyceride (1-16:0, 2-16:1) [Golgi membrane]
   Genes: IPT1 [YDR072C]
   Evidence: PMID 18296751, 9368028

10. inositolphosphotransferase (PI (1-16:1, 2-16:1) MIPC-A (C26)), EC 2.-.-.-
   mannosylinositol phosphorylceramide A (C26) [Golgi] + 1-phosphatidyl-1D-myo-inositol (1-16:1, 2-16:1) [Golgi membrane] → inositol phosphomannosylinositol phosphoceramide A (C26) [Golgi] + diglyceride (1-16:1, 2-16:1) [Golgi membrane]
   Genes: IPT1 [YDR072C]
   Evidence: PMID 18296751, 9368028

11. inositolphosphotransferase (PI (1-18:0, 2-16:1) MIPC-A (C26)), EC 2.-.-.-
   mannosylinositol phosphorylceramide A (C26) [Golgi] + 1-phosphatidyl-1D-myo-inositol (1-18:0, 2-16:1) [Golgi membrane] → inositol phosphomannosylinositol phosphoceramide A (C26) [Golgi] + diglyceride (1-18:0, 2-16:1) [Golgi membrane]
   Genes: IPT1 [YDR072C]
   Evidence: PMID 18296751, 9368028

12. inositolphosphotransferase (PI (1-18:1, 2-16:1) MIPC-A (C26)), EC 2.-.-.-
   mannosylinositol phosphorylceramide A (C26) [Golgi] + 1-phosphatidyl-1D-myo-inositol (1-18:1, 2-16:1) [Golgi membrane] → inositol phosphomannosylinositol phosphoceramide A (C26) [Golgi] + diglyceride (1-18:1, 2-16:1) [Golgi membrane]
   Genes: IPT1 [YDR072C]
   Evidence: PMID 18296751, 9368028

13. inositolphosphotransferase (PI (1-16:0, 2-18:1) MIPC-A (C26)), EC 2.-.-.-
   mannosylinositol phosphorylceramide A (C26) [Golgi] + 1-phosphatidyl-1D-myo-inositol (1-16:0, 2-18:1) [Golgi membrane] → inositol phosphomannosylinositol phosphoceramide A (C26) [Golgi] + diglyceride (1-16:0, 2-18:1) [Golgi membrane]
   Genes: IPT1 [YDR072C]
   Evidence: PMID 18296751, 9368028

14. inositolphosphotransferase (PI (1-16:1, 2-18:1) MIPC-A (C26)), EC 2.-.-.-
   mannosylinositol phosphorylceramide A (C26) [Golgi] + 1-phosphatidyl-1D-myo-inositol (1-16:1, 2-18:1) [Golgi membrane] → inositol phosphomannosylinositol phosphoceramide A (C26) [Golgi] + diglyceride (1-16:1, 2-18:1) [Golgi membrane]
   Genes: IPT1 [YDR072C]
   Evidence: PMID 18296751, 9368028

15. inositolphosphotransferase (PI (1-18:0, 2-18:1) MIPC-A (C26)), EC 2.-.-.-
   mannosylinositol phosphorylceramide A (C26) [Golgi] + 1-phosphatidyl-1D-myo-inositol (1-18:0, 2-18:1) [Golgi membrane] → inositol phosphomannosylinositol phosphoceramide A (C26) [Golgi] + diglyceride (1-18:0, 2-18:1) [Golgi membrane]
   Genes: IPT1 [YDR072C]
   Evidence: PMID 18296751, 9368028

16. inositolphosphotransferase (PI (1-18:1, 2-18:1) MIPC-A (C26)), EC 2.-.-.-
   mannosylinositol phosphorylceramide A (C26) [Golgi] + 1-phosphatidyl-1D-myo-inositol (1-18:1, 2-18:1) [Golgi membrane] → inositol phosphomannosylinositol phosphoceramide A (C26) [Golgi] + diglyceride (1-18:1, 2-18:1) [Golgi membrane]
   Genes: IPT1 [YDR072C]
   Evidence: PMID 18296751, 9368028

17. inositolphosphotransferase (PI (1-16:0, 2-16:1) MIPC-B' (C24)), EC 2.-.-.-
   mannosylinositol phosphorylceramide B' (C24) [Golgi] + 1-phosphatidyl-1D-myo-inositol (1-16:0, 2-16:1) [Golgi membrane] → inositol phosphomannosylinositol phosphoceramide B' (C24) [Golgi] + diglyceride (1-16:0, 2-16:1) [Golgi membrane]
   Genes: IPT1 [YDR072C]
   Evidence: PMID 18296751, 9368028

18. inositolphosphotransferase (PI (1-16:1, 2-16:1) MIPC-B' (C24)), EC 2.-.-.-
   mannosylinositol phosphorylceramide B' (C24) [Golgi] + 1-phosphatidyl-1D-myo-inositol (1-16:1, 2-16:1) [Golgi membrane] → inositol phosphomannosylinositol phosphoceramide B' (C24) [Golgi] + diglyceride (1-16:1, 2-16:1) [Golgi membrane]
   Genes: IPT1 [YDR072C]
   Evidence: PMID 18296751, 9368028

19. inositolphosphotransferase (PI (1-18:0, 2-16:1) MIPC-B' (C24)), EC 2.-.-.-
   mannosylinositol phosphorylceramide B' (C24) [Golgi] + 1-phosphatidyl-1D-myo-inositol (1-18:0, 2-16:1) [Golgi membrane] → inositol phosphomannosylinositol phosphoceramide B' (C24) [Golgi] + diglyceride (1-18:0, 2-16:1) [Golgi membrane]
   Genes: IPT1 [YDR072C]
   Evidence: PMID 18296751, 9368028

20. inositolphosphotransferase (PI (1-18:1, 2-16:1) MIPC-B' (C24)), EC 2.-.-.-
   mannosylinositol phosphorylceramide B' (C24) [Golgi] + 1-phosphatidyl-1D-myo-inositol (1-18:1, 2-16:1) [Golgi membrane] → inositol phosphomannosylinositol phosphoceramide B' (C24) [Golgi] + diglyceride (1-18:1, 2-16:1) [Golgi membrane]
   Genes: IPT1 [YDR072C]
   Evidence: PMID 18296751, 9368028

21. inositolphosphotransferase (PI (1-16:0, 2-18:1) MIPC-B' (C24)), EC 2.-.-.-
   mannosylinositol phosphorylceramide B' (C24) [Golgi] + 1-phosphatidyl-1D-myo-inositol (1-16:0, 2-18:1) [Golgi membrane] → inositol phosphomannosylinositol phosphoceramide B' (C24) [Golgi] + diglyceride (1-16:0, 2-18:1) [Golgi membrane]
   Genes: IPT1 [YDR072C]
   Evidence: PMID 18296751, 9368028

22. inositolphosphotransferase (PI (1-16:1, 2-18:1) MIPC-B' (C24)), EC 2.-.-.-
   mannosylinositol phosphorylceramide B' (C24) [Golgi] + 1-phosphatidyl-1D-myo-inositol (1-16:1, 2-18:1) [Golgi membrane] → inositol phosphomannosylinositol phosphoceramide B' (C24) [Golgi] + diglyceride (1-16:1, 2-18:1) [Golgi membrane]
   Genes: IPT1 [YDR072C]
   Evidence: PMID 18296751, 9368028

23. inositolphosphotransferase (PI (1-18:0, 2-18:1) MIPC-B' (C24)), EC 2.-.-.-
   mannosylinositol phosphorylceramide B' (C24) [Golgi] + 1-phosphatidyl-1D-myo-inositol (1-18:0, 2-18:1) [Golgi membrane] → inositol phosphomannosylinositol phosphoceramide B' (C24) [Golgi] + diglyceride (1-18:0, 2-18:1) [Golgi membrane]
   Genes: IPT1 [YDR072C]
   Evidence: PMID 18296751, 9368028

24. inositolphosphotransferase (PI (1-18:1, 2-18:1) MIPC-B' (C24)), EC 2.-.-.-
   mannosylinositol phosphorylceramide B' (C24) [Golgi] + 1-phosphatidyl-1D-myo-inositol (1-18:1, 2-18:1) [Golgi membrane] → inositol phosphomannosylinositol phosphoceramide B' (C24) [Golgi] + diglyceride (1-18:1, 2-18:1) [Golgi membrane]
   Genes: IPT1 [YDR072C]
   Evidence: PMID 18296751, 9368028

25. inositolphosphotransferase (PI (1-16:0, 2-16:1) MIPC-B' (C26)), EC 2.-.-.-
   mannosylinositol phosphorylceramide B' (C26) [Golgi] + 1-phosphatidyl-1D-myo-inositol (1-16:0, 2-16:1) [Golgi membrane] → inositol phosphomannosylinositol phosphoceramide B' (C26) [Golgi] + diglyceride (1-16:0, 2-16:1) [Golgi membrane]
   Genes: IPT1 [YDR072C]
   Evidence: PMID 18296751, 9368028

26. inositolphosphotransferase (PI (1-16:1, 2-16:1) MIPC-B' (C26)), EC 2.-.-.-
   mannosylinositol phosphorylceramide B' (C26) [Golgi] + 1-phosphatidyl-1D-myo-inositol (1-16:1, 2-16:1) [Golgi membrane] → inositol phosphomannosylinositol phosphoceramide B' (C26) [Golgi] + diglyceride (1-16:1, 2-16:1) [Golgi membrane]
   Genes: IPT1 [YDR072C]
   Evidence: PMID 18296751, 9368028

27. inositolphosphotransferase (PI (1-18:0, 2-16:1) MIPC-B' (C26)), EC 2.-.-.-
   mannosylinositol phosphorylceramide B' (C26) [Golgi] + 1-phosphatidyl-1D-myo-inositol (1-18:0, 2-16:1) [Golgi membrane] → inositol phosphomannosylinositol phosphoceramide B' (C26) [Golgi] + diglyceride (1-18:0, 2-16:1) [Golgi membrane]
   Genes: IPT1 [YDR072C]
   Evidence: PMID 18296751, 9368028

28. inositolphosphotransferase (PI (1-18:1, 2-16:1) MIPC-B' (C26)), EC 2.-.-.-
   mannosylinositol phosphorylceramide B' (C26) [Golgi] + 1-phosphatidyl-1D-myo-inositol (1-18:1, 2-16:1) [Golgi membrane] → inositol phosphomannosylinositol phosphoceramide B' (C26) [Golgi] + diglyceride (1-18:1, 2-16:1) [Golgi membrane]
   Genes: IPT1 [YDR072C]
   Evidence: PMID 18296751, 9368028

29. inositolphosphotransferase (PI (1-16:0, 2-18:1) MIPC-B' (C26)), EC 2.-.-.-
   mannosylinositol phosphorylceramide B' (C26) [Golgi] + 1-phosphatidyl-1D-myo-inositol (1-16:0, 2-18:1) [Golgi membrane] → inositol phosphomannosylinositol phosphoceramide B' (C26) [Golgi] + diglyceride (1-16:0, 2-18:1) [Golgi membrane]
   Genes: IPT1 [YDR072C]
   Evidence: PMID 18296751, 9368028

30. inositolphosphotransferase (PI (1-16:1, 2-18:1) MIPC-B' (C26)), EC 2.-.-.-
   mannosylinositol phosphorylceramide B' (C26) [Golgi] + 1-phosphatidyl-1D-myo-inositol (1-16:1, 2-18:1) [Golgi membrane] → inositol phosphomannosylinositol phosphoceramide B' (C26) [Golgi] + diglyceride (1-16:1, 2-18:1) [Golgi membrane]
   Genes: IPT1 [YDR072C]
   Evidence: PMID 18296751, 9368028

31. inositolphosphotransferase (PI (1-18:0, 2-18:1) MIPC-B' (C26)), EC 2.-.-.-
   mannosylinositol phosphorylceramide B' (C26) [Golgi] + 1-phosphatidyl-1D-myo-inositol (1-18:0, 2-18:1) [Golgi membrane] → inositol phosphomannosylinositol phosphoceramide B' (C26) [Golgi] + diglyceride (1-18:0, 2-18:1) [Golgi membrane]
   Genes: IPT1 [YDR072C]
   Evidence: PMID 18296751, 9368028

32. inositolphosphotransferase (PI (1-18:1, 2-18:1) MIPC-B' (C26)), EC 2.-.-.-
   mannosylinositol phosphorylceramide B' (C26) [Golgi] + 1-phosphatidyl-1D-myo-inositol (1-18:1, 2-18:1) [Golgi membrane] → inositol phosphomannosylinositol phosphoceramide B' (C26) [Golgi] + diglyceride (1-18:1, 2-18:1) [Golgi membrane]
   Genes: IPT1 [YDR072C]
   Evidence: PMID 18296751, 9368028

33. inositolphosphotransferase (PI (1-16:0, 2-16:1) MIPC-B (C24)), EC 2.-.-.-
   mannosylinositol phosphorylceramide B (C24) [Golgi] + 1-phosphatidyl-1D-myo-inositol (1-16:0, 2-16:1) [Golgi membrane] → inositol phosphomannosylinositol phosphoceramide B (C24) [Golgi] + diglyceride (1-16:0, 2-16:1) [Golgi membrane]
   Genes: IPT1 [YDR072C]
   Evidence: PMID 18296751, 9368028

34. inositolphosphotransferase (PI (1-16:1, 2-16:1) MIPC-B (C24)), EC 2.-.-.-
   mannosylinositol phosphorylceramide B (C24) [Golgi] + 1-phosphatidyl-1D-myo-inositol (1-16:1, 2-16:1) [Golgi membrane] → inositol phosphomannosylinositol phosphoceramide B (C24) [Golgi] + diglyceride (1-16:1, 2-16:1) [Golgi membrane]
   Genes: IPT1 [YDR072C]
   Evidence: PMID 18296751, 9368028

35. inositolphosphotransferase (PI (1-18:0, 2-16:1) MIPC-B (C24)), EC 2.-.-.-
   mannosylinositol phosphorylceramide B (C24) [Golgi] + 1-phosphatidyl-1D-myo-inositol (1-18:0, 2-16:1) [Golgi membrane] → inositol phosphomannosylinositol phosphoceramide B (C24) [Golgi] + diglyceride (1-18:0, 2-16:1) [Golgi membrane]
   Genes: IPT1 [YDR072C]
   Evidence: PMID 18296751, 9368028

36. inositolphosphotransferase (PI (1-18:1, 2-16:1) MIPC-B (C24)), EC 2.-.-.-
   mannosylinositol phosphorylceramide B (C24) [Golgi] + 1-phosphatidyl-1D-myo-inositol (1-18:1, 2-16:1) [Golgi membrane] → inositol phosphomannosylinositol phosphoceramide B (C24) [Golgi] + diglyceride (1-18:1, 2-16:1) [Golgi membrane]
   Genes: IPT1 [YDR072C]
   Evidence: PMID 18296751, 9368028

37. inositolphosphotransferase (PI (1-16:0, 2-18:1) MIPC-B (C24)), EC 2.-.-.-
   mannosylinositol phosphorylceramide B (C24) [Golgi] + 1-phosphatidyl-1D-myo-inositol (1-16:0, 2-18:1) [Golgi membrane] → inositol phosphomannosylinositol phosphoceramide B (C24) [Golgi] + diglyceride (1-16:0, 2-18:1) [Golgi membrane]
   Genes: IPT1 [YDR072C]
   Evidence: PMID 18296751, 9368028

38. inositolphosphotransferase (PI (1-16:1, 2-18:1) MIPC-B (C24)), EC 2.-.-.-
   mannosylinositol phosphorylceramide B (C24) [Golgi] + 1-phosphatidyl-1D-myo-inositol (1-16:1, 2-18:1) [Golgi membrane] → inositol phosphomannosylinositol phosphoceramide B (C24) [Golgi] + diglyceride (1-16:1, 2-18:1) [Golgi membrane]
   Genes: IPT1 [YDR072C]
   Evidence: PMID 18296751, 9368028

39. inositolphosphotransferase (PI (1-18:0, 2-18:1) MIPC-B (C24)), EC 2.-.-.-
   mannosylinositol phosphorylceramide B (C24) [Golgi] + 1-phosphatidyl-1D-myo-inositol (1-18:0, 2-18:1) [Golgi membrane] → inositol phosphomannosylinositol phosphoceramide B (C24) [Golgi] + diglyceride (1-18:0, 2-18:1) [Golgi membrane]
   Genes: IPT1 [YDR072C]
   Evidence: PMID 18296751, 9368028

40. inositolphosphotransferase (PI (1-18:1, 2-18:1) MIPC-B (C24)), EC 2.-.-.-
   mannosylinositol phosphorylceramide B (C24) [Golgi] + 1-phosphatidyl-1D-myo-inositol (1-18:1, 2-18:1) [Golgi membrane] → inositol phosphomannosylinositol phosphoceramide B (C24) [Golgi] + diglyceride (1-18:1, 2-18:1) [Golgi membrane]
   Genes: IPT1 [YDR072C]
   Evidence: PMID 18296751, 9368028

41. inositolphosphotransferase (PI (1-16:0, 2-16:1) MIPC-B (C26)), EC 2.-.-.-
   mannosylinositol phosphorylceramide B (C26) [Golgi] + 1-phosphatidyl-1D-myo-inositol (1-16:0, 2-16:1) [Golgi membrane] → inositol phosphomannosylinositol phosphoceramide B (C26) [Golgi] + diglyceride (1-16:0, 2-16:1) [Golgi membrane]
   Genes: IPT1 [YDR072C]
   Evidence: PMID 18296751, 9368028

42. inositolphosphotransferase (PI (1-16:1, 2-16:1) MIPC-B (C26)), EC 2.-.-.-
   mannosylinositol phosphorylceramide B (C26) [Golgi] + 1-phosphatidyl-1D-myo-inositol (1-16:1, 2-16:1) [Golgi membrane] → inositol phosphomannosylinositol phosphoceramide B (C26) [Golgi] + diglyceride (1-16:1, 2-16:1) [Golgi membrane]
   Genes: IPT1 [YDR072C]
   Evidence: PMID 18296751, 9368028

43. inositolphosphotransferase (PI (1-18:0, 2-16:1) MIPC-B (C26)), EC 2.-.-.-
   mannosylinositol phosphorylceramide B (C26) [Golgi] + 1-phosphatidyl-1D-myo-inositol (1-18:0, 2-16:1) [Golgi membrane] → inositol phosphomannosylinositol phosphoceramide B (C26) [Golgi] + diglyceride (1-18:0, 2-16:1) [Golgi membrane]
   Genes: IPT1 [YDR072C]
   Evidence: PMID 18296751, 9368028

44. inositolphosphotransferase (PI (1-18:1, 2-16:1) MIPC-B (C26)), EC 2.-.-.-
   mannosylinositol phosphorylceramide B (C26) [Golgi] + 1-phosphatidyl-1D-myo-inositol (1-18:1, 2-16:1) [Golgi membrane] → inositol phosphomannosylinositol phosphoceramide B (C26) [Golgi] + diglyceride (1-18:1, 2-16:1) [Golgi membrane]
   Genes: IPT1 [YDR072C]
   Evidence: PMID 18296751, 9368028

45. inositolphosphotransferase (PI (1-16:0, 2-18:1) MIPC-B (C26)), EC 2.-.-.-
   mannosylinositol phosphorylceramide B (C26) [Golgi] + 1-phosphatidyl-1D-myo-inositol (1-16:0, 2-18:1) [Golgi membrane] → inositol phosphomannosylinositol phosphoceramide B (C26) [Golgi] + diglyceride (1-16:0, 2-18:1) [Golgi membrane]
   Genes: IPT1 [YDR072C]
   Evidence: PMID 18296751, 9368028

46. inositolphosphotransferase (PI (1-16:1, 2-18:1) MIPC-B (C26)), EC 2.-.-.-
   mannosylinositol phosphorylceramide B (C26) [Golgi] + 1-phosphatidyl-1D-myo-inositol (1-16:1, 2-18:1) [Golgi membrane] → inositol phosphomannosylinositol phosphoceramide B (C26) [Golgi] + diglyceride (1-16:1, 2-18:1) [Golgi membrane]
   Genes: IPT1 [YDR072C]
   Evidence: PMID 18296751, 9368028

47. inositolphosphotransferase (PI (1-18:0, 2-18:1) MIPC-B (C26)), EC 2.-.-.-
   mannosylinositol phosphorylceramide B (C26) [Golgi] + 1-phosphatidyl-1D-myo-inositol (1-18:0, 2-18:1) [Golgi membrane] → inositol phosphomannosylinositol phosphoceramide B (C26) [Golgi] + diglyceride (1-18:0, 2-18:1) [Golgi membrane]
   Genes: IPT1 [YDR072C]
   Evidence: PMID 18296751, 9368028

48. inositolphosphotransferase (PI (1-18:1, 2-18:1) MIPC-B (C26)), EC 2.-.-.-
   mannosylinositol phosphorylceramide B (C26) [Golgi] + 1-phosphatidyl-1D-myo-inositol (1-18:1, 2-18:1) [Golgi membrane] → inositol phosphomannosylinositol phosphoceramide B (C26) [Golgi] + diglyceride (1-18:1, 2-18:1) [Golgi membrane]
   Genes: IPT1 [YDR072C]
   Evidence: PMID 18296751, 9368028

49. inositolphosphotransferase (PI (1-16:0, 2-16:1) MIPC-C (C24)), EC 2.-.-.-
   mannosylinositol phosphorylceramide C (C24) [Golgi] + 1-phosphatidyl-1D-myo-inositol (1-16:0, 2-16:1) [Golgi membrane] → inositol phosphomannosylinositol phosphoceramide C (C24) [Golgi] + diglyceride (1-16:0, 2-16:1) [Golgi membrane]
   Genes: IPT1 [YDR072C]
   Evidence: PMID 18296751, 9368028

50. inositolphosphotransferase (PI (1-16:1, 2-16:1) MIPC-C (C24)), EC 2.-.-.-
   mannosylinositol phosphorylceramide C (C24) [Golgi] + 1-phosphatidyl-1D-myo-inositol (1-16:1, 2-16:1) [Golgi membrane] → inositol phosphomannosylinositol phosphoceramide C (C24) [Golgi] + diglyceride (1-16:1, 2-16:1) [Golgi membrane]
   Genes: IPT1 [YDR072C]
   Evidence: PMID 18296751, 9368028

51. inositolphosphotransferase (PI (1-18:0, 2-16:1) MIPC-C (C24)), EC 2.-.-.-
   mannosylinositol phosphorylceramide C (C24) [Golgi] + 1-phosphatidyl-1D-myo-inositol (1-18:0, 2-16:1) [Golgi membrane] → inositol phosphomannosylinositol phosphoceramide C (C24) [Golgi] + diglyceride (1-18:0, 2-16:1) [Golgi membrane]
   Genes: IPT1 [YDR072C]
   Evidence: PMID 18296751, 9368028

52. inositolphosphotransferase (PI (1-18:1, 2-16:1) MIPC-C (C24)), EC 2.-.-.-
   mannosylinositol phosphorylceramide C (C24) [Golgi] + 1-phosphatidyl-1D-myo-inositol (1-18:1, 2-16:1) [Golgi membrane] → inositol phosphomannosylinositol phosphoceramide C (C24) [Golgi] + diglyceride (1-18:1, 2-16:1) [Golgi membrane]
   Genes: IPT1 [YDR072C]
   Evidence: PMID 18296751, 9368028

53. inositolphosphotransferase (PI (1-16:0, 2-18:1) MIPC-C (C24)), EC 2.-.-.-
   mannosylinositol phosphorylceramide C (C24) [Golgi] + 1-phosphatidyl-1D-myo-inositol (1-16:0, 2-18:1) [Golgi membrane] → inositol phosphomannosylinositol phosphoceramide C (C24) [Golgi] + diglyceride (1-16:0, 2-18:1) [Golgi membrane]
   Genes: IPT1 [YDR072C]
   Evidence: PMID 18296751, 9368028

54. inositolphosphotransferase (PI (1-16:1, 2-18:1) MIPC-C (C24)), EC 2.-.-.-
   mannosylinositol phosphorylceramide C (C24) [Golgi] + 1-phosphatidyl-1D-myo-inositol (1-16:1, 2-18:1) [Golgi membrane] → inositol phosphomannosylinositol phosphoceramide C (C24) [Golgi] + diglyceride (1-16:1, 2-18:1) [Golgi membrane]
   Genes: IPT1 [YDR072C]
   Evidence: PMID 18296751, 9368028

55. inositolphosphotransferase (PI (1-18:0, 2-18:1) MIPC-C (C24)), EC 2.-.-.-
   mannosylinositol phosphorylceramide C (C24) [Golgi] + 1-phosphatidyl-1D-myo-inositol (1-18:0, 2-18:1) [Golgi membrane] → inositol phosphomannosylinositol phosphoceramide C (C24) [Golgi] + diglyceride (1-18:0, 2-18:1) [Golgi membrane]
   Genes: IPT1 [YDR072C]
   Evidence: PMID 18296751, 9368028

56. inositolphosphotransferase (PI (1-18:1, 2-18:1) MIPC-C (C24)), EC 2.-.-.-
   mannosylinositol phosphorylceramide C (C24) [Golgi] + 1-phosphatidyl-1D-myo-inositol (1-18:1, 2-18:1) [Golgi membrane] → inositol phosphomannosylinositol phosphoceramide C (C24) [Golgi] + diglyceride (1-18:1, 2-18:1) [Golgi membrane]
   Genes: IPT1 [YDR072C]
   Evidence: PMID 18296751, 9368028

57. inositolphosphotransferase (PI (1-16:0, 2-16:1) MIPC-C (C26)), EC 2.-.-.-
   mannosylinositol phosphorylceramide C (C26) [Golgi] + 1-phosphatidyl-1D-myo-inositol (1-16:0, 2-16:1) [Golgi membrane] → inositol phosphomannosylinositol phosphoceramide C (C26) [Golgi] + diglyceride (1-16:0, 2-16:1) [Golgi membrane]
   Genes: IPT1 [YDR072C]
   Evidence: PMID 18296751, 9368028

58. inositolphosphotransferase (PI (1-16:1, 2-16:1) MIPC-C (C26)), EC 2.-.-.-
   mannosylinositol phosphorylceramide C (C26) [Golgi] + 1-phosphatidyl-1D-myo-inositol (1-16:1, 2-16:1) [Golgi membrane] → inositol phosphomannosylinositol phosphoceramide C (C26) [Golgi] + diglyceride (1-16:1, 2-16:1) [Golgi membrane]
   Genes: IPT1 [YDR072C]
   Evidence: PMID 18296751, 9368028

59. inositolphosphotransferase (PI (1-18:0, 2-16:1) MIPC-C (C26)), EC 2.-.-.-
   mannosylinositol phosphorylceramide C (C26) [Golgi] + 1-phosphatidyl-1D-myo-inositol (1-18:0, 2-16:1) [Golgi membrane] → inositol phosphomannosylinositol phosphoceramide C (C26) [Golgi] + diglyceride (1-18:0, 2-16:1) [Golgi membrane]
   Genes: IPT1 [YDR072C]
   Evidence: PMID 18296751, 9368028

60. inositolphosphotransferase (PI (1-18:1, 2-16:1) MIPC-C (C26)), EC 2.-.-.-
   mannosylinositol phosphorylceramide C (C26) [Golgi] + 1-phosphatidyl-1D-myo-inositol (1-18:1, 2-16:1) [Golgi membrane] → inositol phosphomannosylinositol phosphoceramide C (C26) [Golgi] + diglyceride (1-18:1, 2-16:1) [Golgi membrane]
   Genes: IPT1 [YDR072C]
   Evidence: PMID 18296751, 9368028

61. inositolphosphotransferase (PI (1-16:0, 2-18:1) MIPC-C (C26)), EC 2.-.-.-
   mannosylinositol phosphorylceramide C (C26) [Golgi] + 1-phosphatidyl-1D-myo-inositol (1-16:0, 2-18:1) [Golgi membrane] → inositol phosphomannosylinositol phosphoceramide C (C26) [Golgi] + diglyceride (1-16:0, 2-18:1) [Golgi membrane]
   Genes: IPT1 [YDR072C]
   Evidence: PMID 18296751, 9368028

62. inositolphosphotransferase (PI (1-16:1, 2-18:1) MIPC-C (C26)), EC 2.-.-.-
   mannosylinositol phosphorylceramide C (C26) [Golgi] + 1-phosphatidyl-1D-myo-inositol (1-16:1, 2-18:1) [Golgi membrane] → inositol phosphomannosylinositol phosphoceramide C (C26) [Golgi] + diglyceride (1-16:1, 2-18:1) [Golgi membrane]
   Genes: IPT1 [YDR072C]
   Evidence: PMID 18296751, 9368028

63. inositolphosphotransferase (PI (1-18:0, 2-18:1) MIPC-C (C26)), EC 2.-.-.-
   mannosylinositol phosphorylceramide C (C26) [Golgi] + 1-phosphatidyl-1D-myo-inositol (1-18:0, 2-18:1) [Golgi membrane] → inositol phosphomannosylinositol phosphoceramide C (C26) [Golgi] + diglyceride (1-18:0, 2-18:1) [Golgi membrane]
   Genes: IPT1 [YDR072C]
   Evidence: PMID 18296751, 9368028

64. inositolphosphotransferase (PI (1-18:1, 2-18:1) MIPC-C (C26)), EC 2.-.-.-
   mannosylinositol phosphorylceramide C (C26) [Golgi] + 1-phosphatidyl-1D-myo-inositol (1-18:1, 2-18:1) [Golgi membrane] → inositol phosphomannosylinositol phosphoceramide C (C26) [Golgi] + diglyceride (1-18:1, 2-18:1) [Golgi membrane]
   Genes: IPT1 [YDR072C]
   Evidence: PMID 18296751, 9368028

65. inositolphosphotransferase (PI (1-16:0, 2-16:1) MIPC-D (C24)), EC 2.-.-.-
   mannosylinositol phosphorylceramide D (C24) [Golgi] + 1-phosphatidyl-1D-myo-inositol (1-16:0, 2-16:1) [Golgi membrane] → inositol phosphomannosylinositol phosphoceramide D (C24) [Golgi] + diglyceride (1-16:0, 2-16:1) [Golgi membrane]
   Genes: IPT1 [YDR072C]
   Evidence: PMID 18296751, 9368028

66. inositolphosphotransferase (PI (1-16:1, 2-16:1) MIPC-D (C24)), EC 2.-.-.-
   mannosylinositol phosphorylceramide D (C24) [Golgi] + 1-phosphatidyl-1D-myo-inositol (1-16:1, 2-16:1) [Golgi membrane] → inositol phosphomannosylinositol phosphoceramide D (C24) [Golgi] + diglyceride (1-16:1, 2-16:1) [Golgi membrane]
   Genes: IPT1 [YDR072C]
   Evidence: PMID 18296751, 9368028

67. inositolphosphotransferase (PI (1-18:0, 2-16:1) MIPC-D (C24)), EC 2.-.-.-
   mannosylinositol phosphorylceramide D (C24) [Golgi] + 1-phosphatidyl-1D-myo-inositol (1-18:0, 2-16:1) [Golgi membrane] → inositol phosphomannosylinositol phosphoceramide D (C24) [Golgi] + diglyceride (1-18:0, 2-16:1) [Golgi membrane]
   Genes: IPT1 [YDR072C]
   Evidence: PMID 18296751, 9368028

68. inositolphosphotransferase (PI (1-18:1, 2-16:1) MIPC-D (C24)), EC 2.-.-.-
   mannosylinositol phosphorylceramide D (C24) [Golgi] + 1-phosphatidyl-1D-myo-inositol (1-18:1, 2-16:1) [Golgi membrane] → inositol phosphomannosylinositol phosphoceramide D (C24) [Golgi] + diglyceride (1-18:1, 2-16:1) [Golgi membrane]
   Genes: IPT1 [YDR072C]
   Evidence: PMID 18296751, 9368028

69. inositolphosphotransferase (PI (1-16:0, 2-18:1) MIPC-D (C24)), EC 2.-.-.-
   mannosylinositol phosphorylceramide D (C24) [Golgi] + 1-phosphatidyl-1D-myo-inositol (1-16:0, 2-18:1) [Golgi membrane] → inositol phosphomannosylinositol phosphoceramide D (C24) [Golgi] + diglyceride (1-16:0, 2-18:1) [Golgi membrane]
   Genes: IPT1 [YDR072C]
   Evidence: PMID 18296751, 9368028

70. inositolphosphotransferase (PI (1-16:1, 2-18:1) MIPC-D (C24)), EC 2.-.-.-
   mannosylinositol phosphorylceramide D (C24) [Golgi] + 1-phosphatidyl-1D-myo-inositol (1-16:1, 2-18:1) [Golgi membrane] → inositol phosphomannosylinositol phosphoceramide D (C24) [Golgi] + diglyceride (1-16:1, 2-18:1) [Golgi membrane]
   Genes: IPT1 [YDR072C]
   Evidence: PMID 18296751, 9368028

71. inositolphosphotransferase (PI (1-18:0, 2-18:1) MIPC-D (C24)), EC 2.-.-.-
   mannosylinositol phosphorylceramide D (C24) [Golgi] + 1-phosphatidyl-1D-myo-inositol (1-18:0, 2-18:1) [Golgi membrane] → inositol phosphomannosylinositol phosphoceramide D (C24) [Golgi] + diglyceride (1-18:0, 2-18:1) [Golgi membrane]
   Genes: IPT1 [YDR072C]
   Evidence: PMID 18296751, 9368028

72. inositolphosphotransferase (PI (1-18:1, 2-18:1) MIPC-D (C24)), EC 2.-.-.-
   mannosylinositol phosphorylceramide D (C24) [Golgi] + 1-phosphatidyl-1D-myo-inositol (1-18:1, 2-18:1) [Golgi membrane] → inositol phosphomannosylinositol phosphoceramide D (C24) [Golgi] + diglyceride (1-18:1, 2-18:1) [Golgi membrane]
   Genes: IPT1 [YDR072C]
   Evidence: PMID 18296751, 9368028

73. inositolphosphotransferase (PI (1-16:0, 2-16:1) MIPC-D (C26)), EC 2.-.-.-
   mannosylinositol phosphorylceramide D (C26) [Golgi] + 1-phosphatidyl-1D-myo-inositol (1-16:0, 2-16:1) [Golgi membrane] → inositol phosphomannosylinositol phosphoceramide D (C26) [Golgi] + diglyceride (1-16:0, 2-16:1) [Golgi membrane]
   Genes: IPT1 [YDR072C]
   Evidence: PMID 18296751, 9368028

74. inositolphosphotransferase (PI (1-16:1, 2-16:1) MIPC-D (C26)), EC 2.-.-.-
   mannosylinositol phosphorylceramide D (C26) [Golgi] + 1-phosphatidyl-1D-myo-inositol (1-16:1, 2-16:1) [Golgi membrane] → inositol phosphomannosylinositol phosphoceramide D (C26) [Golgi] + diglyceride (1-16:1, 2-16:1) [Golgi membrane]
   Genes: IPT1 [YDR072C]
   Evidence: PMID 18296751, 9368028

75. inositolphosphotransferase (PI (1-18:0, 2-16:1) MIPC-D (C26)), EC 2.-.-.-
   mannosylinositol phosphorylceramide D (C26) [Golgi] + 1-phosphatidyl-1D-myo-inositol (1-18:0, 2-16:1) [Golgi membrane] → inositol phosphomannosylinositol phosphoceramide D (C26) [Golgi] + diglyceride (1-18:0, 2-16:1) [Golgi membrane]
   Genes: IPT1 [YDR072C]
   Evidence: PMID 18296751, 9368028

76. inositolphosphotransferase (PI (1-18:1, 2-16:1) MIPC-D (C26)), EC 2.-.-.-
   mannosylinositol phosphorylceramide D (C26) [Golgi] + 1-phosphatidyl-1D-myo-inositol (1-18:1, 2-16:1) [Golgi membrane] → inositol phosphomannosylinositol phosphoceramide D (C26) [Golgi] + diglyceride (1-18:1, 2-16:1) [Golgi membrane]
   Genes: IPT1 [YDR072C]
   Evidence: PMID 18296751, 9368028

77. inositolphosphotransferase (PI (1-16:0, 2-18:1) MIPC-D (C26)), EC 2.-.-.-
   mannosylinositol phosphorylceramide D (C26) [Golgi] + 1-phosphatidyl-1D-myo-inositol (1-16:0, 2-18:1) [Golgi membrane] → inositol phosphomannosylinositol phosphoceramide D (C26) [Golgi] + diglyceride (1-16:0, 2-18:1) [Golgi membrane]
   Genes: IPT1 [YDR072C]
   Evidence: PMID 18296751, 9368028

78. inositolphosphotransferase (PI (1-16:1, 2-18:1) MIPC-D (C26)), EC 2.-.-.-
   mannosylinositol phosphorylceramide D (C26) [Golgi] + 1-phosphatidyl-1D-myo-inositol (1-16:1, 2-18:1) [Golgi membrane] → inositol phosphomannosylinositol phosphoceramide D (C26) [Golgi] + diglyceride (1-16:1, 2-18:1) [Golgi membrane]
   Genes: IPT1 [YDR072C]
   Evidence: PMID 18296751, 9368028

79. inositolphosphotransferase (PI (1-18:0, 2-18:1) MIPC-D (C26)), EC 2.-.-.-
   mannosylinositol phosphorylceramide D (C26) [Golgi] + 1-phosphatidyl-1D-myo-inositol (1-18:0, 2-18:1) [Golgi membrane] → inositol phosphomannosylinositol phosphoceramide D (C26) [Golgi] + diglyceride (1-18:0, 2-18:1) [Golgi membrane]
   Genes: IPT1 [YDR072C]
   Evidence: PMID 18296751, 9368028

80. inositolphosphotransferase (PI (1-18:1, 2-18:1) MIPC-D (C26)), EC 2.-.-.-
   mannosylinositol phosphorylceramide D (C26) [Golgi] + 1-phosphatidyl-1D-myo-inositol (1-18:1, 2-18:1) [Golgi membrane] → inositol phosphomannosylinositol phosphoceramide D (C26) [Golgi] + diglyceride (1-18:1, 2-18:1) [Golgi membrane]
   Genes: IPT1 [YDR072C]
   Evidence: PMID 18296751, 9368028

Subsystem: Sphingoglycolipid metabolism